# Bacterial chemotaxis - Vibrio sp. B1Z05
KEGG pathway viq02030
Organism: Vibrio sp. B1Z05 (Prokaryotes > Bacteria > other Gammaproteobacteria > Vibrio)
The steps and any description are KEGG's general ones. This genome's genes are matched to them by orthology.
Only part of this genome's gene assignments is listed here.
Class: Cellular Processes > Cell motility

## Interactions and regulation (reference wiring, genes placed by orthology)
* Key: -> activation, -| inhibition, => induced expression, =| repressed expression, --- binding, -+- dissociation, ..> indirect effect, -/- lost interaction, ... state change.
* Maltose -> malE

## Genes
* malE (QV280_14195): maltose/maltodextrin transport system substrate-binding protein [K10108]
